One subsystem of 1496.3067.PATRIC.KEGGprot.bhi (csbl/cdifficile_diet_interactions), a genome-scale metabolic model of an organism or community that the file does not name: 13 reactions and 38 genes.
The model file names no subsystems; reactions are grouped by the subsystem or pathway that their identifiers have in BiGG, VMH, KEGG or MetaCyc, so a group may be only a fragment of its pathway.
Gene identifiers with a prefix, such as sll:SLITO_v1c06890, appear to be sequence matches in KEGG and can belong to other species.

1. Protein-N(pai)-phosphohistidine:sugar N(pai)-phosphotransferase, EC 2.7.1.69
   beta-Lactose + Protein N-pros-phosphohistidine <-> Lactose-6-phosphate + Protein histidine  (cytosol)
   Genes: sll:SLITO_v1c06890 or ssch:LH95_06740 or lfm:LF20184_07460 or sscu:CEP64_06360 or lro:LOCK900_0302 or roc:HF520_11835 or csb:CLSA_c41100 or cia:BEN51_10670 or sri:SELR_04240 or erm:EYR00_14535 or str:Sterm_3458 or lmoe:BN418_1054 or cbv:U729_2187 or cac:CA_C2965

2. Protein-N(pai)-phosphohistidine:sugar N(pai)-phosphotransferase, EC 2.7.1.69
   Dulcose + Protein N-pros-phosphohistidine <-> Galactitol 1-phosphate + Protein histidine  (cytosol)
   Genes: toc:Toce_1446 or cdc:CD196_2136 or cdf:CD630_23250 or cdf:CD630_00410 or cdf:CD630_23270 or cdf:CD630_00430 or cdf:CD630_23260 or cdf:CD630_10830 or cdf:CD630_22820 or cdc:CD196_0043 or cdf:CD630_22800

3. Protein-N(pai)-phosphohistidine:N-Acetyl-D-galactosamine N(pai)-phosphotransferase, EC 2.7.1.69
   N-Acetyl-beta-D-galactosamine + Protein N-pros-phosphohistidine <-> N-Acetyl-D-galactosamine 6-phosphate + Protein histidine  (cytosol)
   Genes: tto:Thethe_02005 or arf:AR1Y2_0555

4. ATP:D-tagatose-6-phosphate 1-phosphotransferase, EC 2.7.1.11, 2.7.1.144, 2.7.1.56
   D-Tagatose 6-phosphate + ATP <-> D-Tagatose 1,6-biphosphate + ADP + H+  (cytosol)
   Genes: cdf:CD630_34510 or cdf:CD630_33950 or pdc:CDIF630_03359 or cdf:CD630_31100

5. D-Tagatose 1,6-Bisphosphate D-Glyceraldehyde-3-Phosphate-Lyase (Glycerone-Phosphate-Forming), EC 4.1.2.40
   D-Tagatose 1,6-biphosphate <-> Glycerone-phosphate + Glyceraldehyde3-phosphate  (cytosol)
   Genes: cdf:CD630_30740 or lgo:JCM16774_0618 or cdc:CD196_3224

6. CTP:D-Tagatose 6-phosphate 1-phosphotransferase, EC 2.7.1.11
   CTP + D-Tagatose 6-phosphate <-> H+ + CDP + D-Tagatose 1,6-biphosphate  (cytosol)
   Genes: cdf:CD630_33950 or pdc:CDIF630_03359

7. ITP:D-Tagatose 6-phosphate 1-phosphotransferase, EC 2.7.1.11
   ITP + D-Tagatose 6-phosphate <-> H+ + IDP + D-Tagatose 1,6-biphosphate  (cytosol)
   Genes: cdf:CD630_33950 or pdc:CDIF630_03359

8. UTP:D-Tagatose 6-phosphate 1-phosphotransferase, EC 2.7.1.11
   UTP + D-Tagatose 6-phosphate <-> UDP + H+ + D-Tagatose 1,6-biphosphate  (cytosol)
   Genes: cdf:CD630_33950 or pdc:CDIF630_03359

9. 4-epimerase, EC 5.1.3.2
   UDP-glucose <-> UDP-galactose  (cytosol)
   Genes: cdc:CD196_2555

10. UDPglucose:alpha-D-galactose-1-phosphate uridylyltransferase, EC 2.7.7.12
   D-Galactose 1-phosphate + UDP-glucose <-> UDP-galactose + Glucose-1-phosphate  (cytosol)
   Genes: cdc:CD196_1203

11. Stachyose Fructohydrolase, EC 3.2.1.26
   Stachyose + H2O <-> Manninotriose + D-Fructose  (cytosol)
   Genes: bcoh:BC6307_05690

12. Sucrose Alpha-Glucohydrolase, EC 3.2.1.10, 3.2.1.20, 3.2.1.26
   H2O + Sucrose <-> D-Fructose + ALPHA-D-GLUCOSE  (cytosol)
   Genes: bcoh:BC6307_05690 or bif:N288_07385

13. Raffinose Fructohydrolase, EC 3.2.1.26
   Melitose + H2O <-> Melibiose + D-Fructose  (cytosol)
   Genes: bcoh:BC6307_05690

Subsystem: Galactose metabolism